wMC1 (hongzhonglu/digital_cell_course): Pantothenate and CoA biosynthesis
Organism: Saccharomyces cerevisiae S288C
29 reactions and 18 genes.
The model file names no subsystems; reactions are grouped by the subsystem or pathway that their identifiers have in BiGG, VMH, KEGG or MetaCyc, so a group may be only a fragment of its pathway.

- 2-oxobutanoate + H+ + pyruvate => pmet_r_0016 in the mitochondrion. 2-aceto-2-hydroxybutanoate synthase (arm), encoded by (ILV6 [YCL009C] and ILV2 [YMR108W]) or ILV2 [YMR108W].
- 2-dehydropantoate + H+ + NADPH + 1.11111e-05 prot_P38787 => (R)-pantoate + NADP(+) in the cytoplasm. 2-dehydropantoate 2-reductase (No1), encoded by PAN5 [YHR063C].
- (R)-pantoate + ATP + beta-alanine + 0.00173611 prot_P40459 => (R)-pantothenate + AMP + diphosphate + H+ in the cytoplasm. pantothenate synthase (No1), encoded by PAN6 [YIL145C].
- (R)-pantothenate + ATP + 0.000131027 prot_Q04430 => (R)-4'-phosphopantothenic acid + ADP + H+ in the cytoplasm. pantothenate kinase (No1), encoded by CAB1 [YDR531W].
- (R)-4'-phosphopantothenic acid + CTP + L-cysteine + 0.000524109 prot_P40506 => CMP + diphosphate + H+ + N-[(R)-4-phosphonopantothenoyl]-L-cysteine in the cytoplasm. phosphopantothenate-cysteine ligase (No1), encoded by CAB2 [YIL083C].
- H+ + N-[(R)-4-phosphonopantothenoyl]-L-cysteine => pmet_r_0906 in the cytoplasm. phosphopantothenoylcysteine decarboxylase (arm), encoded by (CAB3 [YKL088W] and SIS2 [YKR072C] and VHS3 [YOR054C]) or (CAB3 [YKL088W] and SIS2 [YKR072C]) or (CAB3 [YKL088W] and VHS3 [YOR054C]) or CAB3 [YKL088W].
- (2S)-2-isopropyl-3-oxosuccinate + H+ + 2.24739e-07 prot_P47176 => 4-methyl-2-oxopentanoate + CO2 in the cytoplasm. 2-oxo-4-methyl-3-carboxypentanoate decarboxylation (No1), encoded by BAT2 [YJR148W].
- 4-methyl-2-oxopentanoate + L-glutamate + 2.58398e-07 prot_P47176 => 2-oxoglutarate + L-leucine in the cytoplasm. leucine transaminase (reversible) (No1), encoded by BAT2 [YJR148W].
- 2-oxoglutarate + L-isoleucine + 2.58398e-07 prot_P47176 => (S)-3-methyl-2-oxopentanoate + L-glutamate in the cytoplasm. isoleucine transaminase (No1), encoded by BAT2 [YJR148W].
- (S)-3-methyl-2-oxopentanoate + L-glutamate + 2.58398e-07 prot_P47176 => 2-oxoglutarate + L-isoleucine in the cytoplasm. isoleucine transaminase (reversible) (No1), encoded by BAT2 [YJR148W].
- 2-oxoglutarate + L-leucine + 3.09329e-07 prot_P47176 => 4-methyl-2-oxopentanoate + L-glutamate in the cytoplasm. leucine transaminase (No1), encoded by BAT2 [YJR148W].
- 3-methyl-2-oxobutanoate + L-glutamate + 2.58398e-07 prot_P47176 => 2-oxoglutarate + L-valine in the cytoplasm. valine transaminase (reversible) (No1), encoded by BAT2 [YJR148W].
- 2-oxoglutarate + L-valine + 2.24739e-07 prot_P47176 => 3-methyl-2-oxobutanoate + L-glutamate in the cytoplasm. valine transaminase (No1), encoded by BAT2 [YJR148W].
- (2S)-2-isopropyl-3-oxosuccinate [mitochondrion] + H+ [mitochondrion] + 2.24739e-07 prot_P38891 [cytoplasm] => 4-methyl-2-oxopentanoate [mitochondrion] + CO2 [mitochondrion]. 2-oxo-4-methyl-3-carboxypentanoate decarboxylation (No1), encoded by BAT1 [YHR208W].
- 4-methyl-2-oxopentanoate [mitochondrion] + L-glutamate [mitochondrion] + 2.58398e-07 prot_P38891 [cytoplasm] => 2-oxoglutarate [mitochondrion] + L-leucine [mitochondrion]. leucine transaminase (reversible) (No1), encoded by BAT1 [YHR208W].
- 2-oxoglutarate [mitochondrion] + L-isoleucine [mitochondrion] + 2.58398e-07 prot_P38891 [cytoplasm] => (S)-3-methyl-2-oxopentanoate [mitochondrion] + L-glutamate [mitochondrion]. isoleucine transaminase (No1), encoded by BAT1 [YHR208W].
- (S)-3-methyl-2-oxopentanoate [mitochondrion] + L-glutamate [mitochondrion] + 2.58398e-07 prot_P38891 [cytoplasm] => 2-oxoglutarate [mitochondrion] + L-isoleucine [mitochondrion]. isoleucine transaminase (reversible) (No1), encoded by BAT1 [YHR208W].
- 2-oxoglutarate [mitochondrion] + L-leucine [mitochondrion] + 3.09329e-07 prot_P38891 [cytoplasm] => 4-methyl-2-oxopentanoate [mitochondrion] + L-glutamate [mitochondrion]. leucine transaminase (No1), encoded by BAT1 [YHR208W].
- 3-methyl-2-oxobutanoate [mitochondrion] + L-glutamate [mitochondrion] + 2.58398e-07 prot_P38891 [cytoplasm] => 2-oxoglutarate [mitochondrion] + L-valine [mitochondrion]. valine transaminase, mitochondiral (reversible) (No1), encoded by BAT1 [YHR208W].
- 2-oxoglutarate [mitochondrion] + L-valine [mitochondrion] + 2.24739e-07 prot_P38891 [cytoplasm] => 3-methyl-2-oxobutanoate [mitochondrion] + L-glutamate [mitochondrion]. valine transaminase, mitochondiral (No1), encoded by BAT1 [YHR208W].
- 3-methyl-2-oxobutanoate [mitochondrion] + 5,10-methylenetetrahydrofolate [mitochondrion] + H2O [mitochondrion] + 0.000354761 prot_P38122 [cytoplasm] => 2-dehydropantoate [mitochondrion] + THF [mitochondrion]. 3-methyl-2-oxobutanoate hydroxymethyltransferase (No1), encoded by ECM31 [YBR176W].
- 2-acetyllactic acid [mitochondrion] + H+ [mitochondrion] + NADPH [mitochondrion] + 1.51791e-05 prot_P06168 [cytoplasm] => (R)-2,3-dihydroxy-3-methylbutanoate [mitochondrion] + NADP(+) [mitochondrion]. acetohydroxy acid isomeroreductase (No1), encoded by ILV5 [YLR355C].
- (R)-2,3-dihydroxy-3-methylbutanoate [mitochondrion] + 1.11111e-05 prot_P39522 [cytoplasm] => 3-methyl-2-oxobutanoate [mitochondrion] + H2O [mitochondrion]. dihydroxy-acid dehydratase (2,3-dihydroxy-3-methylbutanoate) (No1), encoded by ILV3 [YJR016C].
- H+ + 2 pyruvate => pmet_r_0097 in the mitochondrion. acetolactate synthase (arm), encoded by (ILV6 [YCL009C] and ILV2 [YMR108W]) or ILV2 [YMR108W].
- 3'-dephospho-CoA [mitochondrion] + ATP [mitochondrion] + 0.00577501 prot_Q03941 [cytoplasm] => ADP [mitochondrion] + CoA [mitochondrion] + H+ [mitochondrion]. dephospho-CoA kinase (No1), encoded by CAB5 [YDR196C].
- (S)-2-acetyl-2-hydroxybutanoate [mitochondrion] + H+ [mitochondrion] + NADPH [mitochondrion] + 0.000283447 prot_P06168 [cytoplasm] => (2R,3R)-2,3-dihydroxy-3-methylpentanoate [mitochondrion] + NADP(+) [mitochondrion]. ketol-acid reductoisomerase (2-aceto-2-hydroxybutanoate) (No1), encoded by ILV5 [YLR355C].
- (2R,3R)-2,3-dihydroxy-3-methylpentanoate [mitochondrion] + 1.11111e-05 prot_P39522 [cytoplasm] => (S)-3-methyl-2-oxopentanoate [mitochondrion] + H2O [mitochondrion]. dihydroxy-acid dehydratase (2,3-dihydroxy-3-methylpentanoate) (No1), encoded by ILV3 [YJR016C].
- ATP + H+ + L-2-aminoadipate + NADPH + 6.66134e-06 prot_P07702 + 6.66134e-06 prot_P50113 => AMP + diphosphate + L-allysine + NADP(+) in the cytoplasm. L-aminoadipate-semialdehyde dehydrogenase (NADPH) (No1), encoded by LYS2 [YBR115C] and LYS5 [YGL154C].
- ATP + H+ + pantetheine 4'-phosphate + 5.72384e-05 prot_P53332 => 3'-dephospho-CoA + diphosphate in the cytoplasm. pantetheine-phosphate adenylyltransferase (No1), encoded by CAB4 [YGR277C].

Genes: ILV6, ILV2, PAN5, BAT2, BAT1, ECM31, ILV5, CAB5, ILV3, LYS2, LYS5, CAB4, CAB1, PAN6, CAB2, CAB3, SIS2, VHS3